One subsystem of C_beijerinckii_13821 (DriesClose/Validation-PaRMMoSaHN), a genome-scale metabolic model of an organism or community that the file does not name: 6 reactions and 11 genes.

reaction | equation | compartment | EC | gene rule | PMID
carbonate hydro-lyase (carbon-dioxide-forming) | H+ + H2CO3 <=> H2O + CO2 | cytosol | 4.2.1.1 | EGBHEG_02485 and EGBHEG_02490 and EGBHEG_02515 | -
3-Hydroxypropionyl-CoA hydro-lyase | 3-Hydroxypropanoyl-CoA <=> H2O + Acrylyl-CoA | cytosol | 4.2.1.116 | EGBHEG_23555 | -
Acetyl-CoA carbon-dioxide ligase | Acetyl-CoA + carboxybiotin => Malonyl-CoA + BIOT | cytosol | 2.1.3.15 | EGBHEG_18915 and EGBHEG_18920 | -
3-hydroxypropionate:NADP+ oxidoreductase | H+ + NADPH + 3-Oxopropanoate => NADP + Hydracrylic acid | cytosol | 1.1.1.298 | EGBHEG_09470 or EGBHEG_12345 | -
biotin-carboxyl-carrier-protein:carbon-dioxide ligase (ADP-forming) | ATP + H2CO3 + Holo-[carboxylase] => Phosphate + H+ + ADP + Carboxybiotin-carboxyl-carrier protein | cytosol | 6.3.4.14 | EGBHEG_05000 or EGBHEG_06090 or EGBHEG_18910 | -
Acetyl-CoA:carbon-dioxide ligase (ADP-forming) | Acetyl-CoA + Carboxybiotin-carboxyl-carrier protein => Malonyl-CoA + Holo-[carboxylase] | cytosol | 2.1.3.15 | EGBHEG_18915 and EGBHEG_18920 | -

Subsystem: glyoxylate assimilation